Biosynthesis of steroids in Bacillus cereus ATCC 14579
Subsystem of No description (dengxiao01/model_contorl), a genome-scale metabolic model of Bacillus cereus ATCC 14579. It holds 3 reactions and 3 genes.
The model file names no subsystems; reactions are grouped by the subsystem or pathway that their identifiers have in BiGG, VMH, KEGG or MetaCyc, so a group may be only a fragment of its pathway.

1. mnxr100796, EC 5.3.3.2
   dimethylallyl diphosphate <-> isopentenyl diphosphate  (generic compartment 1)
   Genes: fni;BC_1499

2. mnxr153215, EC 2.7.7.60
   CTP + H(+) + 2-C-methyl-D-erythritol 4-phosphate <-> diphosphate + 4-CDP-2-C-methyl-D-erythritol  (generic compartment 1)
   Genes: ispD;BC_0106

3. mnxr188381, EC 4.6.1.12
   CMP + 2-C-methyl-D-erythritol 2,4-cyclic diphosphate <-> 4-CDP-2-C-methyl-D-erythritol 2-phosphate  (generic compartment 1)
   Genes: ispF;BC_0107